Lactobacillus fermentum strain VRI-003 (Tjmoutinho/Lactobacillus): Arginine and proline metabolism
Organism: Limosilactobacillus fermentum
26 reactions and 22 genes.
The model file names no subsystems; reactions are grouped by the subsystem or pathway that their identifiers have in BiGG, VMH, KEGG or MetaCyc, so a group may be only a fragment of its pathway.

1. Creatinine iminohydrolase (rxn02090_c), EC 3.5.4.1, 3.5.4.21
   H2O + H+ + Creatinine ⇌ NH3 + N-Methylhydantoin  (cytosol)
   Genes: 1613_._132_._peg_._814

2. 1-Pyrroline-4-hydroxy-2-carboxylate aminohydrolase (decyclizing) (rxn01635_c), EC 3.5.4.22
   NH3 + 2,5-Dioxopentanoate → H2O + H+ + 1-Pyrroline-4-hydroxy-2-carboxylate  (cytosol)
   Genes: 1613_._132_._peg_._816

3. gamma-glutamyl-gamma aminobutyric acid dehydrogenase (rxn05127_c), EC 1.2.1.-
   H2O + NADP + gamma-glutamyl-gamma-butyraldehyde → NADPH + 2 H+ + gamma-Glutamyl-GABA  (cytosol)
   Genes: 1613_._132_._peg_._914

4. L-Arginine iminohydrolase (rxn00395_c), EC 3.5.3.6
   H2O + L-Arginine → NH3 + Citrulline  (cytosol)
   Genes: 1613_._132_._peg_._317 or 1613_._132_._peg_._317

5. N2-Acetyl-L-ornithine:2-oxoglutarate aminotransferase (rxn01637_c), EC 2.6.1.11
   2-Oxoglutarate + N-Acetylornithine ⇌ L-Glutamate + 2-Acetamido-5-oxopentanoate  (cytosol)
   Genes: 1613_._132_._peg_._755

6. ATP:L-glutamate 5-phosphotransferase (rxn00179_c), EC 2.7.2.11
   ATP + L-Glutamate ⇌ ADP + L-Glutamyl 5-phosphate  (cytosol)
   Genes: 1613_._132_._peg_._1476

7. L-glutamate-5-semialdehyde:NADP+ 5-oxidoreductase (phosphorylating) (rxn02373_c), EC 1.2.1.41
   NADPH + H+ + L-Glutamyl 5-phosphate → NADP + Phosphate + L-Glutamate5-semialdehyde  (cytosol)
   Genes: 1613_._132_._peg_._1475

8. L-glutamate 5-semialdehyde dehydratase (spontaneous) (rxn02374_c)
   L-Glutamate5-semialdehyde → H2O + H+ + 1-Pyrroline-5-carboxylate  (cytosol)

9. L-Proline:NADP+ 5-oxidoreductase (rxn00931_c), EC 1.5.1.2
   NADP + L-Proline ⇌ NADPH + 2 H+ + 1-Pyrroline-5-carboxylate  (cytosol)
   Genes: 1613_._132_._peg_._1517

10. L-Proline:NAD+ 5-oxidoreductase (rxn00929_c), EC 1.5.1.2
   NAD + L-Proline ⇌ NADH + 2 H+ + 1-Pyrroline-5-carboxylate  (cytosol)
   Genes: 1613_._132_._peg_._1517

11. Acetyl-CoA:L-glutamate N-acetyltransferase (rxn00192_c), EC 2.3.1.1
   Acetyl-CoA + L-Glutamate → CoA + H+ + N-Acetyl-L-glutamate  (cytosol)
   Genes: 1613_._132_._peg_._757

12. N2-Acetyl-L-ornithine:L-glutamate N-acetyltransferase (rxn01636_c), EC 2.3.1.35
   L-Glutamate + N-Acetylornithine ⇌ Ornithine + N-Acetyl-L-glutamate  (cytosol)
   Genes: 1613_._132_._peg_._757

13. L-ornithine carboxy-lyase (putrescine-forming) (rxn00470_c), EC 4.1.1.17
   Ornithine + H+ → CO2 + Putrescine  (cytosol)
   Genes: 1613_._132_._peg_._908

14. L-ornithine ammonia-lyase (cyclizing; L-proline-forming) (rxn00471_c), EC 4.3.1.12
   Ornithine → NH3 + L-Proline  (cytosol)
   Genes: 1613_._132_._peg_._998

15. L-Arginine:4-aminobutanoate amidinotransferase (rxn01461_c), EC 2.1.4.1
   L-Arginine + GABA ⇌ Ornithine + 4-Guanidinobutanoate  (cytosol)
   Genes: 1613_._132_._peg_._1923

16. Carbamoyl-phosphate:L-ornithine carbamoyltransferase (rxn01019_c), EC 2.1.3.3
   Ornithine + Carbamoylphosphate → Phosphate + H+ + Citrulline  (cytosol)
   Genes: 1613_._132_._peg_._315

17. 4-Guanidinobutanoate amidinohydrolase (rxn01462_c), EC 3.5.3.7
   H2O + 4-Guanidinobutanoate ⇌ Urea + GABA  (cytosol)
   Genes: 1613_._132_._peg_._975

18. ATP:N-acetyl-L-glutamate 5-phosphotransferase (rxn01917_c), EC 2.7.2.8
   ATP + N-Acetyl-L-glutamate ⇌ ADP + n-acetylglutamyl-phosphate  (cytosol)
   Genes: 1613_._132_._peg_._756 or 1613_._132_._peg_._756

19. N-acetyl-L-glutamate-5-semialdehyde:NADP+ 5-oxidoreductase (phosphrylating) (rxn02465_c), EC 1.2.1.38
   NADPH + H+ + n-acetylglutamyl-phosphate → NADP + Phosphate + 2-Acetamido-5-oxopentanoate  (cytosol)
   Genes: 1613_._132_._peg_._758

20. 4-Guanidinobutanamide amidohydrolase (rxn02275_c), EC 3.5.1.4
   H2O + 4-Guanidinobutanamide → NH3 + 4-Guanidinobutanoate  (cytosol)
   Genes: 1613_._132_._peg_._361

21. L-Arginine amidinohydrolase (rxn00394_c), EC 3.5.3.1
   H2O + L-Arginine → Ornithine + Urea  (cytosol)
   Genes: 1613_._132_._peg_._1824

22. carbamoyl-phosphate:N2-acetyl-L-ornithine carbamoyltransferase (rxn05012_c), EC 2.1.3.9
   Carbamoylphosphate + N-Acetylornithine → Phosphate + H+ + N-Acetyl-L-citrulline  (cytosol)
   Genes: 1613_._132_._peg_._1922 or 1613_._132_._peg_._1925

23. 4-aminobutanal:NAD+ 1-oxidoreductase (rxn01851_c), EC 1.2.1.-, 1.2.1.19, 1.2.1.3
   H2O + NAD + 4-Aminobutanal → NADH + 2 H+ + GABA  (cytosol)
   Genes: 1613_._132_._peg_._914

24. rxn05126 (rxn05126_c), EC 1.2.1.-
   H2O + NAD + gamma-glutamyl-gamma-butyraldehyde → NADH + 2 H+ + gamma-Glutamyl-GABA  (cytosol)
   Genes: 1613_._132_._peg_._914

25. N2-succinyl-L-arginine iminohydrolase (decarboxylating) (rxn02927_c), EC 2.6.1.69, 3.5.3.23
   2 H2O + 2 H+ + N2-Succinyl-L-arginine → CO2 + 2 NH3 + N2-Succinyl-L-ornithine  (cytosol)
   Genes: 1613_._132_._peg_._317

26. Urea-1-carboxylate amidohydrolase (rxn00002_c), EC 3.5.1.54
   H2O + 3 H+ + Allophanate → 2 CO2 + 2 NH3  (cytosol)
   Genes: 1613_._132_._peg_._1795 and 1613_._132_._peg_._1796